One subsystem of Lactobacillus paracasei NRIC 1981 (Tjmoutinho/Lactobacillus), a genome-scale metabolic model of Lacticaseibacillus paracasei NRIC 1981: 3 reactions and 7 genes.
The model file names no subsystems; reactions are grouped by the subsystem or pathway that their identifiers have in BiGG, VMH, KEGG or MetaCyc, so a group may be only a fragment of its pathway.

1. glycerol:NAD+ 2-oxidoreductase, EC 1.1.1.6
   NAD + Glycerol ⇌ NADH + H+ + Glycerone  (cytosol)
   Genes: (1435040_._3_._peg_._3432 or 1435040_._3_._peg_._382) or (1435040_._3_._peg_._3432 or 1435040_._3_._peg_._382)

2. ATP:glycerol 3-phosphotransferase, EC 2.7.1.30
   ATP + Glycerol ⇌ ADP + H+ + Glycerol-3-phosphate  (cytosol)
   Genes: 1435040_._3_._peg_._2061 or 1435040_._3_._peg_._2959 or 1435040_._3_._peg_._2963

3. Glycerol:NAD+ oxidoreductase, EC 1.1.1.-, 1.1.1.1, 1.1.1.21
   NAD + Glycerol ⇌ NADH + H+ + D-Glyceraldehyde  (cytosol)
   Genes: 1435040_._3_._peg_._1937 or 1435040_._3_._peg_._2446

Genes: 1435040_._3_._peg_._3432, 1435040_._3_._peg_._382, 1435040_._3_._peg_._2061, 1435040_._3_._peg_._2959, 1435040_._3_._peg_._2963, 1435040_._3_._peg_._1937, 1435040_._3_._peg_._2446

Subsystem: Glycerolipid metabolism